Purine metabolism in Barnesiella viscericola DSM 18177
Subsystem of KBase model GCF_000512915.1, a genome-scale metabolic model of Barnesiella viscericola DSM 18177. It holds 44 reactions and 28 genes.
The model file names no subsystems; reactions are grouped by the subsystem or pathway that their identifiers have in BiGG, VMH, KEGG or MetaCyc, so a group may be only a fragment of its pathway.

1. guanosine-3',5'-bis(diphosphate) 3'-diphosphohydrolase (rxn00242_c0), EC 3.1.7.2
   H2O + Guanosine 3',5'-bis(diphosphate) → PPi + GDP  (cytosol)
   Genes: BARVI_RS05665

2. ATP:AMP phosphotransferase (rxn00097_c0), EC 2.7.4.3
   ATP + AMP + H+ ⇌ 2 ADP  (cytosol)
   Genes: BARVI_RS06105

3. AMP phosphoribohydrolase (rxn00131_c0), EC 3.2.2.4
   H2O + AMP ⇌ ribose-5-phosphate + Adenine  (cytosol)
   Genes: BARVI_RS01035

4. AMP:diphosphate phospho-D-ribosyltransferase (rxn00139_c0), EC 2.4.2.7, 2.4.2.8
   PRPP + Adenine → PPi + AMP + H+  (cytosol)
   Genes: BARVI_RS07260

5. Adenosine:phosphate alpha-D-ribosyltransferase (rxn01138_c0), EC 2.4.2.1
   Phosphate + Adenosine ⇌ Adenine + Ribose 1-phosphate  (cytosol)
   Genes: BARVI_RS05265 and BARVI_RS03920

6. Deoxyadenosine:orthophosphate ribosyltransferase (rxn01859_c0), EC 2.4.2.1
   Phosphate + Deoxyadenosine ⇌ Adenine + deoxyribose-1-phosphate  (cytosol)
   Genes: BARVI_RS05265 and BARVI_RS03920

7. Deoxyguanosine:orthophosphate ribosyltransferase (rxn01446_c0), EC 2.4.2.1, 2.4.2.4
   Phosphate + Deoxyguanosine ⇌ Guanine + deoxyribose-1-phosphate  (cytosol)
   Genes: BARVI_RS05265 and BARVI_RS03920

8. guanosine:phosphate alpha-D-ribosyltransferase (rxn01548_c0), EC 2.4.2.1, 2.4.2.15
   Phosphate + Guanosine ⇌ Guanine + Ribose 1-phosphate  (cytosol)
   Genes: BARVI_RS05265 and BARVI_RS03920

9. GMP:diphosphate 5-phospho-alpha-D-ribosyltransferase (rxn00915_c0), EC 2.4.2.22, 2.4.2.7, 2.4.2.8
   PRPP + Guanine → PPi + H+ + GMP  (cytosol)
   Genes: hpt [BARVI_RS06110]

10. Guanosine 5'-monophosphate phosphohydrolase (rxn00913_c0), EC 3.1.3.5
   H2O + GMP → Phosphate + Guanosine  (cytosol)
   Genes: BARVI_RS09385 and BARVI_RS09390

11. ATP:GMP phosphotransferase (rxn00239_c0), EC 2.7.4.8
   ATP + H+ + GMP ⇌ ADP + GDP  (cytosol)
   Genes: gmk [BARVI_RS00220]

12. inosine:phosphate alpha-D-ribosyltransferase (rxn01358_c0), EC 2.4.2.1, 2.4.2.15
   Phosphate + Inosine ⇌ HYXN + Ribose 1-phosphate  (cytosol)
   Genes: BARVI_RS05265 and BARVI_RS03920

13. IMP:diphosphate phospho-D-ribosyltransferase (rxn00836_c0), EC 2.4.2.8
   PRPP + HYXN → PPi + H+ + IMP  (cytosol)
   Genes: hpt [BARVI_RS06110]

14. IMP:L-aspartate ligase (GDP-forming) (rxn00838_c0), EC 6.3.4.4
   GTP + L-Aspartate + IMP → Phosphate + GDP + 2 H+ + Adenylosuccinate  (cytosol)
   Genes: BARVI_RS00465

15. N6-(1,2-dicarboxyethyl)AMP AMP-lyase (fumarate-forming) (rxn00800_c0), EC 4.3.2.2
   Adenylosuccinate ⇌ AMP + Fumarate  (cytosol)
   Genes: purB [BARVI_RS08775]

16. 1-(5'-Phosphoribosyl)-5-amino-4-(N-succinocarboxamide)-imidazole AMP-lyase (rxn03136_c0), EC 4.3.2.2
   SAICAR ⇌ H+ + Fumarate + AICAR  (cytosol)
   Genes: purB [BARVI_RS08775]

17. 10-Formyltetrahydrofolate:5'-phosphoribosyl-5-amino-4-imidazolecarboxamide formyltransferase (rxn03137_c0), EC 2.1.2.3
   10-Formyltetrahydrofolate + AICAR ⇌ Tetrahydrofolate + FAICAR  (cytosol)
   Genes: purH [BARVI_RS04910]

18. 10-Formyltetrahydrofolate:5'-phosphoribosylglycinamide formyltransferase (rxn03004_c0), EC 2.1.2.2
   10-Formyltetrahydrofolate + GAR ⇌ H+ + Tetrahydrofolate + N-Formyl-GAR  (cytosol)
   Genes: purN [BARVI_RS06410]

19. 5'-Phosphoribosylformylglycinamide:L-glutamine amido-ligase (ADP-forming) (rxn03084_c0), EC 6.3.5.3
   H2O + ATP + L-Glutamine + N-Formyl-GAR → ADP + Phosphate + L-Glutamate + H+ + 5'-Phosphoribosylformylglycinamidine  (cytosol)
   Genes: purL [BARVI_RS02355]

20. 2-(Formamido)-N1-(5-phosphoribosyl)acetamidine cyclo-ligase (ADP-forming) (rxn02937_c0), EC 6.3.3.1
   ATP + 5'-Phosphoribosylformylglycinamidine ⇌ ADP + Phosphate + H+ + AIR  (cytosol)
   Genes: BARVI_RS10480

21. IMP 1,2-hydrolase (decyclizing) (rxn00832_c0), EC 2.1.2.3, 3.5.4.10
   H2O + IMP ⇌ FAICAR  (cytosol)
   Genes: purH [BARVI_RS04910]

22. Inosine 5'-monophosphate phosphohydrolase (rxn00831_c0), EC 3.1.3.5, 3.1.3.99
   H2O + IMP → Phosphate + Inosine  (cytosol)
   Genes: BARVI_RS09385 and BARVI_RS09390

23. IMP:NAD+ oxidoreductase (rxn00834_c0), EC 1.1.1.205
   H2O + NAD + IMP ⇌ NADH + H+ + XMP  (cytosol)
   Genes: guaB [BARVI_RS12550]

24. Xanthosine-5'-phosphate:L-glutamine amido-ligase (AMP-forming) (rxn00917_c0), EC 6.3.5.2
   H2O + ATP + L-Glutamine + XMP → PPi + AMP + L-Glutamate + 3 H+ + GMP  (cytosol)
   Genes: guaA [BARVI_RS04160]

25. Xanthosine 5'-phosphate phosphohydrolase (rxn01961_c0), EC 3.1.3.5
   H2O + XMP → Phosphate + Xanthosine  (cytosol)
   Genes: BARVI_RS09385 and BARVI_RS09390

26. Xanthosine:orthophosphate ribosyltransferase (rxn01649_c0), EC 2.4.2.-, 2.4.2.1
   Phosphate + Xanthosine ⇌ XAN + Ribose 1-phosphate  (cytosol)
   Genes: BARVI_RS05265 and BARVI_RS03920

27. XMP:pyrophosphate phosphoribosyltransferase (rxn01544_c0), EC 2.4.2.22, 2.4.2.8
   PRPP + XAN → PPi + H+ + XMP  (cytosol)
   Genes: hpt [BARVI_RS06110]

28. Deoxyinosine:orthophosphate ribosyltransferase (rxn01985_c0), EC 2.4.2.1, 2.4.2.4
   Phosphate + Deoxyinosine ⇌ HYXN + deoxyribose-1-phosphate  (cytosol)
   Genes: BARVI_RS05265 and BARVI_RS03920

29. 1-(5-Phospho-D-ribosyl)-5-amino-4-imidazolecarboxylate carboxy-lyase (rxn02938_c0), EC 4.1.1.21
   H+ + 5'-Phosphoribosyl-4-carboxy-5-aminoimidazole → CO2 + AIR  (cytosol)
   Genes: purE [BARVI_RS07010] or purE [BARVI_RS07010]

30. 2'-Deoxyguanosine 5'-monophosphate phosphohydrolase (rxn01445_c0), EC 3.1.3.5
   H2O + dGMP → Phosphate + Deoxyguanosine  (cytosol)
   Genes: BARVI_RS09385 and BARVI_RS09390

31. dGTP triphosphohydrolase (rxn01352_c0), EC 3.1.5.1
   H2O + dGTP ⇌ Deoxyguanosine + Triphosphate  (cytosol)
   Genes: BARVI_RS07885

32. 2'-Deoxyguanosine 5'-triphosphate:oxydized-thioredoxin 2'-oxidoreductase (rxn05234_c0), EC 1.17.4.2
   GTP + trdrd → H2O + dGTP + trdox  (cytosol)
   Genes: BARVI_RS07565

33. rxn04457 (rxn04457_c0)
   5-Hydroxy-2-oxo-4-ureido-2,5-dihydro-1H-imidazole-5-carboxylate → CO2 + (R)-Allantoin  (cytosol)

34. 5-phosphoribosylamine:diphosphate phospho-alpha-D-ribosyltransferase (glutamate-amidating) (rxn00790_c0), EC 2.4.2.14
   H2O + L-Glutamine + PRPP → PPi + L-Glutamate + H+ + 5-Phosphoribosylamine  (cytosol)
   Genes: BARVI_RS02360 and BARVI_RS00795

35. 5-Phospho-D-ribosylamine:glycine ligase (ADP-forming) (rxn02895_c0), EC 6.3.4.13
   ATP + Glycine + 5-Phosphoribosylamine → ADP + Phosphate + H+ + GAR  (cytosol)
   Genes: purD [BARVI_RS07345]

36. Adenosine 5'-monophosphate phosphohydrolase (rxn00132_c0), EC 3.1.3.5
   H2O + AMP → Phosphate + Adenosine  (cytosol)
   Genes: BARVI_RS09385 and BARVI_RS09390

37. ATP:(d)GMP phosphotransferase (rxn01509_c0), EC 2.7.4.12, 2.7.4.8
   ATP + H+ + dGMP ⇌ ADP + dGDP  (cytosol)
   Genes: gmk [BARVI_RS00220]

38. 1-(5-Phosphoribosyl)-5-amino-4-carboxyimidazole:L-aspartate ligase (ADP-forming) (rxn03147_c0), EC 6.3.2.6
   ATP + L-Aspartate + 5'-Phosphoribosyl-4-carboxy-5-aminoimidazole → ADP + Phosphate + H+ + SAICAR  (cytosol)
   Genes: BARVI_RS05570

39. ADPribose ribophosphohydrolase (rxn00775_c0), EC 3.6.1.-, 3.6.1.13, 3.6.1.21
   H2O + ADPribose → AMP + 2 H+ + ribose-5-phosphate  (cytosol)
   Genes: BARVI_RS10600

40. ATP:GTP 3'-diphosphotransferase (rxn00303_c0), EC 2.7.6.5
   ATP + GTP ⇌ AMP + 2 H+ + Guanosine 5'-triphosphate,3'-diphosphate  (cytosol)
   Genes: BARVI_RS02040 or BARVI_RS05665

41. ATP diphosphate-lyase (cyclizing; 3',5'-cyclic-AMP-forming) (rxn00065_c0), EC 4.6.1.1
   ATP → PPi + H+ + cAMP  (cytosol)
   Genes: BARVI_RS01995 or BARVI_RS01995

42. ATP:dAMP phosphotransferase (rxn01127_c0), EC 2.7.4.11, 2.7.4.3
   ATP + H+ + dAMP ⇌ ADP + dADP  (cytosol)
   Genes: BARVI_RS06105

43. 2'-Deoxyadenosine 5'-monophosphate phosphohydrolase (rxn01507_c0), EC 3.1.3.5
   H2O + dAMP → Phosphate + Deoxyadenosine  (cytosol)
   Genes: BARVI_RS09385 and BARVI_RS09390

44. 2'-Deoxyadenosine 5'-triphosphate:oxydized-thioredoxin 2'-oxidoreductase (rxn05232_c0), EC 1.17.4.2
   ATP + trdrd → H2O + dATP + trdox  (cytosol)
   Genes: BARVI_RS07565

Genes: hpt, BARVI_RS05265, BARVI_RS03920, purB, BARVI_RS05665, BARVI_RS06105, BARVI_RS09385, BARVI_RS09390, BARVI_RS01035, purE, guaA, BARVI_RS07565, BARVI_RS07260, BARVI_RS02360, BARVI_RS00795, BARVI_RS00465, BARVI_RS07885, gmk, BARVI_RS05570, purH, BARVI_RS10600, purD, BARVI_RS02040, BARVI_RS01995, BARVI_RS10480, guaB, purL, purN